pairedModel_3B05_Kbase.sbml_6B07_Kbase (ashi198/FBA_analysis): Reactions with no subsystem (part 9 of 12)
Organism: an organism or community that the file does not name
2010 reactions.

1328. 5 10 methylenetetrahydrofolate NADP plus oxidoreductase
   NADP + 5 10 Methylenetetrahydrofolate ⇌ NADPH + 5 10 Methenyltetrahydrofolate  (cytosol_0)
   Note: PROTEIN_ASSOCIATION:6B07.fsa_assembly.RAST.CDS.2204

1329. S Aminomethyldihydrolipoylprotein 6S tetrahydrofolate aminomethyltransferase ammonia forming
   H2O + 5 10 Methenyltetrahydrofolate ⇌ H plus + 5 Formyltetrahydrofolate  (cytosol_0)
   Note: PROTEIN_ASSOCIATION:6B07.fsa_assembly.RAST.CDS.1158

1330. isopentadecanoyl phosphatidylserine decarboxylase
   2 H plus + Diisopentadecanoylphosphatidylserine → CO2 + Diisopentadecanoylphosphatidylethanolamine  (cytosol_0)
   Note: PROTEIN_ASSOCIATION:6B07.fsa_assembly.RAST.CDS.3728

1331. S hydroxydecanoyl CoA NAD plus oxidoreductase
   NAD + S Hydroxydecanoyl CoA ⇌ H plus + NADH + 3 Oxodecanoyl CoA  (cytosol_0)
   Note: PROTEIN_ASSOCIATION:6B07.fsa_assembly.RAST.CDS.1312

1332. D Altronate NAD plus 3 oxidoreductase
   NAD + D Altronate ⇌ H plus + NADH + D Tagaturonate  (cytosol_0)
   Note: PROTEIN_ASSOCIATION:(6B07.fsa_assembly.RAST.CDS.1607 or 6B07.fsa_assembly.RAST.CDS.1607)

1333. meso 2 6 diaminoheptanedioate carboxy lyase L lysine forming
   H plus + meso 2 6 Diaminopimelate → CO2 + L Lysine  (cytosol_0)
   Note: PROTEIN_ASSOCIATION:(6B07.fsa_assembly.RAST.CDS.1538 or 6B07.fsa_assembly.RAST.CDS.1855)

1334. L lysine 8 amino 7 oxononanoate aminotransferase
   L Lysine + 8 Amino 7 oxononanoate ⇌ 7 8 Diaminononanoate + Allysine  (cytosol_0)
   Note: PROTEIN_ASSOCIATION:6B07.fsa_assembly.RAST.CDS.3283

1335. S Adenosyl L methionine 8 amino 7 oxononanoate aminotransferase
   S Adenosyl L methionine + 8 Amino 7 oxononanoate ⇌ 7 8 Diaminononanoate + S Adenosyl 4 methylthio 2 oxobutanoate  (cytosol_0)
   Note: PROTEIN_ASSOCIATION:6B07.fsa_assembly.RAST.CDS.3283

1336. 7 8 Diaminononanoate carbon dioxide cyclo ligase
   ATP + CO2 + 7 8 Diaminononanoate → 3 H plus + ADP + Phosphate + Dethiobiotin  (cytosol_0)
   Note: PROTEIN_ASSOCIATION:6B07.fsa_assembly.RAST.CDS.3281

1337. Octanoyl acyl carrier protein malonyl CoA C acyltransferasedecarboxylating oxoacyl and enoyl reducing
   H plus + NADH + 2E Octenoyl acp → NAD + Octanoyl ACP  (cytosol_0)
   Note: PROTEIN_ASSOCIATION:6B07.fsa_assembly.RAST.CDS.1179

1338. Octanoyl acyl carrier protein malonyl acyl carrier protein C acyltransferase decarboxylating
   Malonyl acyl carrierprotein + Octanoyl ACP → CO2 + ACP + 3 oxodecanoyl acp  (cytosol_0)
   Note: PROTEIN_ASSOCIATION:(6B07.fsa_assembly.RAST.CDS.1086 or (6B07.fsa_assembly.RAST.CDS.3284 or 6B07.fsa_assembly.RAST.CDS.3153))

1339. acetyl CoA acyl carrier protein S acetyltransferase
   Acetyl CoA + ACP ⇌ CoA + Acetyl ACP  (cytosol_0)
   Note: PROTEIN_ASSOCIATION:(6B07.fsa_assembly.RAST.CDS.3152 or 6B07.fsa_assembly.RAST.CDS.1085)

1340. Acyl acyl carrier protein malonyl acyl carrier protein C acyltransferase decarboxylating
   Malonyl acyl carrierprotein + Acetyl ACP → CO2 + ACP + Acetoacetyl ACP  (cytosol_0)
   Note: PROTEIN_ASSOCIATION:(6B07.fsa_assembly.RAST.CDS.1086 or (6B07.fsa_assembly.RAST.CDS.3284 or 6B07.fsa_assembly.RAST.CDS.3153))

1341. 3R 3 Hydroxybutanoyl acyl carrier protein NADP plus oxidoreductase
   NADP + R 3 Hydroxybutanoyl acyl carrier protein ⇌ NADPH + Acetoacetyl ACP  (cytosol_0)
   Note: PROTEIN_ASSOCIATION:6B07.fsa_assembly.RAST.CDS.791

1342. acyl acyl carrier protein synthetase n C14 1
   ATP + ACP + tetradecenoate → PPi + 2 H plus + AMP + Tetradecenoyl ACP  (cytosol_0)
   Note: PROTEIN_ASSOCIATION:(6B07.fsa_assembly.RAST.CDS.1085 or 6B07.fsa_assembly.RAST.CDS.3152)

1343. S lactaldehyde NAD plus oxidoreductase
   NAD + H2O + L Lactaldehyde ⇌ 2 H plus + NADH + L Lactate  (cytosol_0)
   Note: PROTEIN_ASSOCIATION:6B07.fsa_assembly.RAST.CDS.3197

1344. 1 octadec 7 enoyl sn glycerol 3 phosphate O acyltransferase n C18 1
   H plus + Octadecenoyl ACP + 1 octadec 11 enoyl sn glycerol 3 phosphate → ACP + 1 2 dioctadec 11 enoyl sn glycerol 3 phosphate  (cytosol_0)
   Note: PROTEIN_ASSOCIATION:(6B07.fsa_assembly.RAST.CDS.2789 or 6B07.fsa_assembly.RAST.CDS.2886)

1345. acyl acyl carrier protein synthetase n C10 0
   ATP + ACP + Decanoate → PPi + H plus + AMP + Decanoyl ACP  (cytosol_0)
   Note: PROTEIN_ASSOCIATION:(6B07.fsa_assembly.RAST.CDS.1085 or 6B07.fsa_assembly.RAST.CDS.3152)

1346. 11 methyl trans dodec 2 enoyl ACP NAD plus oxidoreductase A specific
   H plus + NADH + 11 methyl trans dodec 2 enoyl ACP → NAD + 11 methyl dodecanoyl ACP  (cytosol_0)
   Note: PROTEIN_ASSOCIATION:6B07.fsa_assembly.RAST.CDS.1179

1347. 6 7 Dimethyl 8 1 D ribityllumazine 6 7 dimethyl 8 1 D ribityllumazine 2 3 butanediyltransferase
   H plus + 2 6 7 Dimethyl 8 1 D ribityllumazine → Riboflavin + 4 1 D Ribitylamino 5 aminouracil  (cytosol_0)
   Note: PROTEIN_ASSOCIATION:6B07.fsa_assembly.RAST.CDS.3080

1348. 5 amino 6 D ribitylaminouracil butanedionetransferase
   3 4 dihydroxy 2 butanone4 phosphate + 4 1 D Ribitylamino 5 aminouracil → H plus + 2 H2O + Phosphate + 6 7 Dimethyl 8 1 D ribityllumazine  (cytosol_0)
   Note: PROTEIN_ASSOCIATION:6B07.fsa_assembly.RAST.CDS.238

1349. Phosphatidylserine decarboxylase n C16 0
   2 H plus + phosphatidylserine dihexadecanoyl → CO2 + phosphatidylethanolamine dihexadecanoyl  (cytosol_0)
   Note: PROTEIN_ASSOCIATION:6B07.fsa_assembly.RAST.CDS.3728

1350. GDP L fucose NADP plus 4 oxidoreductase 3 5 epimerizing
   NADP + GDP L fucose ⇌ H plus + NADPH + GDP 4 dehydro D rhamnose  (cytosol_0)
   Note: PROTEIN_ASSOCIATION:6B07.fsa_assembly.RAST.CDS.2581

1351. 2 5 Diamino 6 hydroxy 4 5 phosphoribosylamino pyrimidine 2 aminohydrolase
   H plus + H2O + 2 5 Diamino 6 5 phosphoribosylamino 4 pyrimidineone → NH3 + 5 Amino 6 5 phosphoribosylaminouracil  (cytosol_0)
   Note: PROTEIN_ASSOCIATION:6B07.fsa_assembly.RAST.CDS.1203

1352. 5 amino 6 5 phosphoribitylaminouracil NADP plus 1 oxidoreductase
   NADP + 5 Amino 6 5 phosphoribitylaminouracil ⇌ H plus + NADPH + 5 Amino 6 5 phosphoribosylaminouracil  (cytosol_0)
   Note: PROTEIN_ASSOCIATION:6B07.fsa_assembly.RAST.CDS.1203

1353. ATP 4 amino 2 methyl 5 phosphomethylpyrimidine phosphotransferase
   H plus + ATP + 4 Amino 5 phosphomethyl 2 methylpyrimidine → ADP + 4 Amino 2 methyl 5 diphosphomethylpyrimidine  (cytosol_0)
   Note: PROTEIN_ASSOCIATION:6B07.fsa_assembly.RAST.CDS.871

1354. 2 methyl 4 amino 5 hydroxymethylpyrimidine diphosphate 4 methyl 5 2 phosphoethyl thiazole 2 methyl 4 aminopyridine 5 methenyltransferase
   4 Methyl 5 2 phosphoethyl thiazole + 4 Amino 2 methyl 5 diphosphomethylpyrimidine → PPi + Thiamine phosphate  (cytosol_0)
   Note: PROTEIN_ASSOCIATION:(6B07.fsa_assembly.RAST.CDS.873 or 6B07.fsa_assembly.RAST.CDS.1032)

1355. ATP thiamin phosphate phosphotransferase
   H plus + ATP + Thiamine phosphate → TPP + ADP  (cytosol_0)
   Note: PROTEIN_ASSOCIATION:6B07.fsa_assembly.RAST.CDS.2854

1356. thiamin phosphate synthase
   2 H plus + 4 Amino 2 methyl 5 diphosphomethylpyrimidine + 2 2R 5Z 2 Carboxy 4 methylthiazol 52H ylideneethyl phosphate → PPi + CO2 + Thiamine phosphate  (cytosol_0)
   Note: PROTEIN_ASSOCIATION:(6B07.fsa_assembly.RAST.CDS.1032 or 6B07.fsa_assembly.RAST.CDS.873)

1357. thiamine phosphate diphosphorylase
   2 H plus + 4 Amino 2 methyl 5 diphosphomethylpyrimidine + 2 2 Carboxy 4 methylthiazol 5 ylethyl phosphate → PPi + CO2 + Thiamine phosphate  (cytosol_0)
   Note: PROTEIN_ASSOCIATION:(6B07.fsa_assembly.RAST.CDS.873 or 6B07.fsa_assembly.RAST.CDS.1032)

1358. D Glucitol NAD plus 2 oxidoreductase
   NAD + Sorbitol ⇌ H plus + NADH + D Fructose  (cytosol_0)
   Note: PROTEIN_ASSOCIATION:6B07.fsa_assembly.RAST.CDS.1605

1359. L Alanine NAD plus oxidoreductase deaminating
   NAD + H2O + L Alanine ⇌ H plus + NADH + NH3 + Pyruvate  (cytosol_0)
   Note: PROTEIN_ASSOCIATION:(6B07.fsa_assembly.RAST.CDS.3345 or 6B07.fsa_assembly.RAST.CDS.779)

1360. 4 hydroxy 2 oxoglutarate glyoxylate lyase pyruvate forming
   4 Hydroxy 2 oxoglutarate ⇌ Pyruvate + Glyoxalate  (cytosol_0)
   Note: PROTEIN_ASSOCIATION:((6B07.fsa_assembly.RAST.CDS.3591 or 6B07.fsa_assembly.RAST.CDS.557 or 6B07.fsa_assembly.RAST.CDS.1989) and (6B07.fsa_assembly.RAST.CDS.3591 or 6B07.fsa_assembly.RAST.CDS.557 or 6B07.fsa_assembly.RAST.CDS.1989))

1361. 1 Deoxy D xylulose 5 phosphate pyruvate lyase carboxylating
   H plus + Pyruvate + Glyceraldehyde3 phosphate → CO2 + 1 deoxy D xylulose5 phosphate  (cytosol_0)
   Note: PROTEIN_ASSOCIATION:6B07.fsa_assembly.RAST.CDS.2753

1362. pyridoxine 5 phosphate synthase
   1 deoxy D xylulose5 phosphate + 3 Amino 2 oxopropyl phosphate → H plus + 2 H2O + Phosphate + Pyridoxine phosphate  (cytosol_0)
   Note: PROTEIN_ASSOCIATION:6B07.fsa_assembly.RAST.CDS.2319

1363. N Ribosylnicotinamide orthophosphate ribosyltransferase
   Phosphate + N Ribosylnicotinamide ⇌ H plus + Ribose 1 phosphate + Nicotinamide  (cytosol_0)
   Note: PROTEIN_ASSOCIATION:(6B07.fsa_assembly.RAST.CDS.3470 or 6B07.fsa_assembly.RAST.CDS.1098)

1364. ATP cobinamide Cobeta adenosyltransferase
   H plus + ATP + Cobinamide → Triphosphate + Adenosyl cobinamide  (cytosol_0)
   Note: PROTEIN_ASSOCIATION:6B07.fsa_assembly.RAST.CDS.1785

1365. 2 amino 4 hydroxy 6 erythro 1 2 3 trihydroxypropyl dihydropteridine triphosphate lyase
   7 8 Dihydroneopterin 3 triphosphate ⇌ Triphosphate + 6 Pyruvoyltetrahydropterin  (cytosol_0)
   Note: PROTEIN_ASSOCIATION:6B07.fsa_assembly.RAST.CDS.3794

1366. adenylate kinase Inorganic triphosphate
   AMP + Triphosphate ⇌ PPi + ADP  (cytosol_0)
   Note: PROTEIN_ASSOCIATION:6B07.fsa_assembly.RAST.CDS.2298

1367. polyphosphate kinase
   PPi + H plus + ATP ⇌ ADP + Triphosphate  (cytosol_0)
   Note: PROTEIN_ASSOCIATION:(6B07.fsa_assembly.RAST.CDS.3909 or 6B07.fsa_assembly.RAST.CDS.1099)

1368. rxn42230
   2 ATP + Reduced Flavoproteins + 2 CbiII ⇌ 3 H plus + 2 Triphosphate + 2 Adenosyl cobinamide + Oxidized Flavoproteins  (cytosol_0)
   Note: PROTEIN_ASSOCIATION:6B07.fsa_assembly.RAST.CDS.1785

1369. Coproporphyrinogen oxygen oxidoreductasedecarboxylating
   2 H plus + O2 + CoproporphyrinogenIII → 2 CO2 + 2 H2O + ProtoporphyrinogenIX  (cytosol_0)
   Note: PROTEIN_ASSOCIATION:6B07.fsa_assembly.RAST.CDS.2821

1370. beta D Glucose NADP plus 1 oxoreductase
   NADP + beta D Glucose ⇌ H plus + NADPH + Gluconolactone  (cytosol_0)
   Note: PROTEIN_ASSOCIATION:6B07.fsa_assembly.RAST.CDS.2020

1371. R02750
   H plus + ADP + deoxyribose 5 phosphate ⇌ ATP + Thyminose  (cytosol_0)
   Note: PROTEIN_ASSOCIATION:6B07.fsa_assembly.RAST.CDS.3149

1372. 4 5 Dihydro 4 oxo 5 imidazolepropanoate hydro lyase
   H plus + 4 Imidazolone 5 propanoate ⇌ H2O + Urocanate  (cytosol_0)
   Note: PROTEIN_ASSOCIATION:6B07.fsa_assembly.RAST.CDS.2502

1373. sulphite reductase
   3 H2O + H2S + 3 Oxidizedferredoxin ⇌ 6 H plus + Sulfite + 3 Reducedferredoxin  (cytosol_0)
   Note: PROTEIN_ASSOCIATION:6B07.fsa_assembly.RAST.CDS.71

1374. 5 6 7 8 tetrahydrobiopterin NADP plus oxidoreductase
   H plus + NADPH + Dihydrobiopterin ⇌ NADP + Tetrahydrobiopterin  (cytosol_0)
   Note: PROTEIN_ASSOCIATION:(6B07.fsa_assembly.RAST.CDS.3830 or 6B07.fsa_assembly.RAST.CDS.967 or 6B07.fsa_assembly.RAST.CDS.987 or 6B07.fsa_assembly.RAST.CDS.3761)

1375. L phenylalanine tetrahydrobiopterin oxygen oxidoreductase4 hydroxylating
   L Phenylalanine + O2 + Tetrahydrobiopterin → L Tyrosine + 4a Hydroxytetrahydrobiopterin  (cytosol_0)
   Note: PROTEIN_ASSOCIATION:6B07.fsa_assembly.RAST.CDS.3638

1376. rxn42709
   NADPH + S Adenosyl L methionine + L Tyrosine ⇌ NADP + L Methionine + 5 Deoxyadenosine + Iminoglycine + p Cresol  (cytosol_0)
   Note: PROTEIN_ASSOCIATION:6B07.fsa_assembly.RAST.CDS.1030

1377. L methionine oxidized thioredoxin S oxidoreductase
   H2O + trdox + L Methionine ⇌ trdrd + L Methionine S oxide  (cytosol_0)
   Note: PROTEIN_ASSOCIATION:(6B07.fsa_assembly.RAST.CDS.1799 or 6B07.fsa_assembly.RAST.CDS.3492 or 6B07.fsa_assembly.RAST.CDS.1422)

1378. O acetyl L homoserine acetate lyase L homocysteine forming
   H2S2O3 + trdrd + O Acetyl L homoserine → H plus + Homocysteine + Acetate + Sulfite + trdox  (cytosol_0)
   Note: PROTEIN_ASSOCIATION:(6B07.fsa_assembly.RAST.CDS.521 or 6B07.fsa_assembly.RAST.CDS.64 or 6B07.fsa_assembly.RAST.CDS.61)

1379. 10 methyl trans dodec 2 enoyl ACP NAD plus oxidoreductase A specific
   H plus + NADH + 10 methyl trans dodec 2 enoyl ACP → NAD + 10 methyl dodecanoyl ACP  (cytosol_0)
   Note: PROTEIN_ASSOCIATION:6B07.fsa_assembly.RAST.CDS.1179

1380. glycine lipoylprotein oxidoreductase decarboxylating and acceptor aminomethylating
   H plus + Glycine + Lipoylprotein → CO2 + S Aminomethyldihydrolipoylprotein  (cytosol_0)
   Note: PROTEIN_ASSOCIATION:6B07.fsa_assembly.RAST.CDS.2308

1381. S aminomethyldihydrolipoylprotein 6S tetrahydrofolate aminomethyltransferase ammonia forming
   Tetrahydrofolate + S Aminomethyldihydrolipoylprotein → NH3 + 5 10 Methylenetetrahydrofolate + Dihydrolipolprotein  (cytosol_0)
   Note: PROTEIN_ASSOCIATION:(6B07.fsa_assembly.RAST.CDS.1673 and 6B07.fsa_assembly.RAST.CDS.2368)

1382. 5 10 Methylenetetrahydrofolate 3 methyl 2 oxobutanoate hydroxymethyltransferase
   H2O + 3 Methyl 2 oxobutanoate + 5 10 Methylenetetrahydrofolate ⇌ Tetrahydrofolate + 2 Dehydropantoate  (cytosol_0)
   Note: PROTEIN_ASSOCIATION:6B07.fsa_assembly.RAST.CDS.1135

1383. 10 Formyltetrahydrofolate 5 phosphoribosyl 5 amino 4 imidazolecarboxamide formyltransferase
   10 Formyltetrahydrofolate + AICAR ⇌ Tetrahydrofolate + FAICAR  (cytosol_0)
   Note: PROTEIN_ASSOCIATION:6B07.fsa_assembly.RAST.CDS.3500

1384. 5 Methyltetrahydrofolate L homocysteine S methyltransferase
   5 Methyltetrahydrofolate + Homocysteine ⇌ Tetrahydrofolate + L Methionine  (cytosol_0)
   Note: PROTEIN_ASSOCIATION:(6B07.fsa_assembly.RAST.CDS.76 or 6B07.fsa_assembly.RAST.CDS.74)

1385. RXN0 6974c
   H2O + Gly Met ⇌ Glycine + L Methionine  (cytosol_0)
   Note: PROTEIN_ASSOCIATION:((6B07.fsa_assembly.RAST.CDS.475 or 6B07.fsa_assembly.RAST.CDS.3671) or 6B07.fsa_assembly.RAST.CDS.254 or 6B07.fsa_assembly.RAST.CDS.1857)

1386. methionyl aminopeptidase
   H2O + gly asn L ⇌ Glycine + L Asparagine  (cytosol_0)
   Note: PROTEIN_ASSOCIATION:((6B07.fsa_assembly.RAST.CDS.3671 or 6B07.fsa_assembly.RAST.CDS.475) or 6B07.fsa_assembly.RAST.CDS.254 or 6B07.fsa_assembly.RAST.CDS.1857)

1387. Acetyl CoA glycine C acetyltransferase
   Acetyl CoA + Glycine → CoA + L 2 Amino acetoacetate  (cytosol_0)
   Note: PROTEIN_ASSOCIATION:(6B07.fsa_assembly.RAST.CDS.3145 or 6B07.fsa_assembly.RAST.CDS.434)

1388. L Asparagine amidohydrolase
   H2O + L Asparagine → L Aspartate + NH3  (cytosol_0)
   Note: PROTEIN_ASSOCIATION:6B07.fsa_assembly.RAST.CDS.2431

1389. ATP L aspartate 4 phosphotransferase
   ATP + L Aspartate ⇌ ADP + 4 Phospho L aspartate  (cytosol_0)
   Note: PROTEIN_ASSOCIATION:(6B07.fsa_assembly.RAST.CDS.1670 or 6B07.fsa_assembly.RAST.CDS.62 or 6B07.fsa_assembly.RAST.CDS.2615)

1390. IMP L aspartate ligase GDP forming
   IMP + L Aspartate + GTP → 2 H plus + Phosphate + GDP + Adenylosuccinate  (cytosol_0)
   Note: PROTEIN_ASSOCIATION:6B07.fsa_assembly.RAST.CDS.210

1391. isotetradecanoyl phosphatidylserine decarboxylase
   2 H plus + Diisotetradecanoylphosphatidylserine → CO2 + Diisotetradecanoylphosphatidylethanolamine  (cytosol_0)
   Note: PROTEIN_ASSOCIATION:6B07.fsa_assembly.RAST.CDS.3728

1392. R01652
   H plus + 2 isopropyl 3 oxosuccinate → CO2 + 4MOP  (cytosol_0)
   Note: PROTEIN_ASSOCIATION:Unknown

1393. Deoxycytidine aminohydrolase
   H plus + H2O + Deoxycytidine → NH3 + Deoxyuridine  (cytosol_0)
   Note: PROTEIN_ASSOCIATION:6B07.fsa_assembly.RAST.CDS.21

1394. deoxyuridine orthophosphate 2 deoxy D ribosyltransferase
   Phosphate + Deoxyuridine ⇌ Uracil + deoxyribose 1 phosphate  (cytosol_0)
   Note: PROTEIN_ASSOCIATION:(6B07.fsa_assembly.RAST.CDS.1098 or 6B07.fsa_assembly.RAST.CDS.3470)

1395. UMP diphosphate phospho alpha D ribosyltransferase
   PRPP + Uracil → PPi + H plus + UMP  (cytosol_0)
   Note: PROTEIN_ASSOCIATION:(6B07.fsa_assembly.RAST.CDS.3903 and 6B07.fsa_assembly.RAST.CDS.1499)

1396. L histidine carboxy lyase histamine forming
   H plus + L Histidine → CO2 + Histamine  (cytosol_0)
   Note: PROTEIN_ASSOCIATION:6B07.fsa_assembly.RAST.CDS.2290

1397. 9 methyl trans dec 2 enoyl ACP NAD plus oxidoreductase A specific
   H plus + NADH + 9 methyl trans dec 2 enoyl ACP → NAD + 9 methyl decanoyl ACP  (cytosol_0)
   Note: PROTEIN_ASSOCIATION:6B07.fsa_assembly.RAST.CDS.1179

1398. Glycerophosphodiester phosphodiesterase Glycerophosphoserine
   H2O + Glycerophosphoserine ⇌ H plus + L Serine + Glycerol 3 phosphate  (cytosol_0)
   Note: PROTEIN_ASSOCIATION:6B07.fsa_assembly.RAST.CDS.3425

1399. isohexadecanoyl CDPdiacylglycerol serine O phosphatidyltransferase
   L Serine + CDP 1 2 diisohexadecanoylglycerol → 2 H plus + CMP + Diisohexadecanoylphosphatidylserine  (cytosol_0)
   Note: PROTEIN_ASSOCIATION:6B07.fsa_assembly.RAST.CDS.1776

1400. ATP dAMP phosphotransferase
   H plus + ATP + dAMP ⇌ ADP + dADP  (cytosol_0)
   Note: PROTEIN_ASSOCIATION:6B07.fsa_assembly.RAST.CDS.2298

1401. ATP dADP phosphotransferase
   ATP + dADP ⇌ ADP + dATP  (cytosol_0)
   Note: PROTEIN_ASSOCIATION:6B07.fsa_assembly.RAST.CDS.233

1402. glycerol 3 phosphate acyltransferase C14 1
   2 H plus + Glycerol 3 phosphate + Tetradecenoyl ACP → ACP + 1 tetradec 7 enoyl sn glycerol 3 phosphate  (cytosol_0)
   Note: PROTEIN_ASSOCIATION:(6B07.fsa_assembly.RAST.CDS.1085 or 6B07.fsa_assembly.RAST.CDS.3152)

1403. 3 oxo glutaryl acp methyl ester synthase
   Malonyl acyl carrierprotein + Malonyl acp methyl ester ⇌ CO2 + ACP + 3 Ketoglutaryl ACP methyl ester  (cytosol_0)
   Note: PROTEIN_ASSOCIATION:(6B07.fsa_assembly.RAST.CDS.1086 or (6B07.fsa_assembly.RAST.CDS.3153 or 6B07.fsa_assembly.RAST.CDS.3284))

1404. octanoyl GcvH transferase
   Octanoyl ACP + Gcv H ⇌ H plus + ACP + Octanoylated Gcv H  (cytosol_0)
   Note: PROTEIN_ASSOCIATION:6B07.fsa_assembly.RAST.CDS.3657

1405. 4 methyl trans pent 2 enoyl ACP NAD plus oxidoreductase A specific
   H plus + NADH + 4 methyl trans pent 2 enoyl ACP → NAD + 4 methyl pentanoyl ACP  (cytosol_0)
   Note: PROTEIN_ASSOCIATION:6B07.fsa_assembly.RAST.CDS.1179

1406. UDP N acetyl D glucosamine NAD plus 6 oxidoreductase
   UDP N acetylglucosamine + 2 NAD + H2O ⇌ 3 H plus + 2 NADH + UDP N acetyl D glucosaminouronate  (cytosol_0)
   Note: PROTEIN_ASSOCIATION:6B07.fsa_assembly.RAST.CDS.312

1407. 12 methyl trans tridec 2 enoyl ACP NAD plus oxidoreductase A specific
   H plus + NADH + 12 methyl trans tridec 2 enoyl ACP → NAD + 12 methyl tridecanoyl ACP  (cytosol_0)
   Note: PROTEIN_ASSOCIATION:6B07.fsa_assembly.RAST.CDS.1179

1408. D Mannonate NAD plus 5 oxidoreductase
   NAD + D Mannonate ⇌ H plus + NADH + D Fructuronate  (cytosol_0)
   Note: PROTEIN_ASSOCIATION:(6B07.fsa_assembly.RAST.CDS.2012 or 6B07.fsa_assembly.RAST.CDS.2015)

1409. IMP NAD plus oxidoreductase
   IMP + NAD + H2O ⇌ H plus + NADH + XMP  (cytosol_0)
   Note: PROTEIN_ASSOCIATION:6B07.fsa_assembly.RAST.CDS.1858

1410. ATP R 5 phosphomevalonate phosphotransferase
   H plus + ATP + 5 phosphomevalonate → ADP + 5 diphosphomevalonate  (cytosol_0)
   Note: PROTEIN_ASSOCIATION:6B07.fsa_assembly.RAST.CDS.3430

1411. ATP R 5 diphosphomevalonate carboxy lyase adding ATP isopentenyl diphosphate forming
   ATP + 5 diphosphomevalonate → ADP + CO2 + Phosphate + Isopentenyldiphosphate  (cytosol_0)
   Note: PROTEIN_ASSOCIATION:6B07.fsa_assembly.RAST.CDS.3429

1412. trans trans Farnesyl diphosphate isopentenyl diphosphate farnesyltranstransferase
   Isopentenyldiphosphate + Farnesyldiphosphate → PPi + H plus + Geranylgeranyl diphosphate  (cytosol_0)
   Note: PROTEIN_ASSOCIATION:6B07.fsa_assembly.RAST.CDS.2732

1413. dGTP cytidine 5 phosphotransferase
   Cytidine + dGTP ⇌ H plus + CMP + dGDP  (cytosol_0)
   Note: PROTEIN_ASSOCIATION:6B07.fsa_assembly.RAST.CDS.252

1414. 3 Phospho D glycerate NAD plus 2 oxidoreductase
   NAD + 3 Phosphoglycerate ⇌ H plus + NADH + 3 Phosphonooxypyruvate  (cytosol_0)
   Note: PROTEIN_ASSOCIATION:(6B07.fsa_assembly.RAST.CDS.855 or 6B07.fsa_assembly.RAST.CDS.2651 or 6B07.fsa_assembly.RAST.CDS.1244 or 6B07.fsa_assembly.RAST.CDS.2608 or 6B07.fsa_assembly.RAST.CDS.751)

1415. anteisoheptadecanoyl phosphatidylserine decarboxylase
   2 H plus + Dianteisoheptadecanoylphosphatidylserine → CO2 + Dianteisoheptadecanoylphosphatidylethanolamine  (cytosol_0)
   Note: PROTEIN_ASSOCIATION:6B07.fsa_assembly.RAST.CDS.3728

1416. CMP 3 deoxy D manno oct 2 ulosonate KDO lipid IVA 3 deoxy D manno oct 2 ulosonate transferase
   CMP KDO + KDO lipid IVA ⇌ H plus + CMP + kdo2 lipid iva  (cytosol_0)
   Note: PROTEIN_ASSOCIATION:6B07.fsa_assembly.RAST.CDS.2442

1417. L aspartate 1 carboxy lyase beta alanine forming
   H plus + L Aspartate → CO2 + beta Alanine  (cytosol_0)
   Note: PROTEIN_ASSOCIATION:6B07.fsa_assembly.RAST.CDS.3263

1418. 3 aminopropanal NAD plus oxidoreductase
   2 H plus + NADH + beta Alanine ⇌ NAD + H2O + 3 Aminopropanal  (cytosol_0)
   Note: PROTEIN_ASSOCIATION:6B07.fsa_assembly.RAST.CDS.2057

1419. Pantoate beta alanine ligase AMP forming
   ATP + beta Alanine + Pantoate → PPi + 2 H plus + AMP + PAN  (cytosol_0)
   Note: PROTEIN_ASSOCIATION:6B07.fsa_assembly.RAST.CDS.3264

1420. Hexadecanoyl acyl carrier protein malonyl CoA C acyltransferasedecarboxylating oxoacyl and enoyl reducing
   H plus + NADH + 2E Hexadecenoyl acp → NAD + hexadecanoyl acp  (cytosol_0)
   Note: PROTEIN_ASSOCIATION:6B07.fsa_assembly.RAST.CDS.1179

1421. 3 Oxooctodecanoyl ACP malonyl acyl carrier protein C acyltransferase decarboxylating
   Malonyl acyl carrierprotein + hexadecanoyl acp → CO2 + ACP + 3 Oxooctodecanoyl ACP  (cytosol_0)
   Note: PROTEIN_ASSOCIATION:(6B07.fsa_assembly.RAST.CDS.1086 or (6B07.fsa_assembly.RAST.CDS.3284 or 6B07.fsa_assembly.RAST.CDS.3153))

1422. 4 2 carboxyphenyl 4 oxobutanoyl CoA dehydratase cyclizing
   H plus + Succinylbenzoyl CoA → H2O + 1 4 Dihydroxy 2 naphthoyl CoA  (cytosol_0)
   Note: PROTEIN_ASSOCIATION:6B07.fsa_assembly.RAST.CDS.891

1423. Tetradecanoyl acyl carrier protein malonyl CoA C acyltransferasedecarboxylating oxoacyl and enoyl reducing
   2 H plus + NADH + 2E Tetradecenoyl acp → NAD + Myristoyl ACP  (cytosol_0)
   Note: PROTEIN_ASSOCIATION:6B07.fsa_assembly.RAST.CDS.1179

1424. Tetradecanoyl acyl carrier protein malonyl acyl carrier protein C acyltransferase decarboxylating
   Myristoyl ACP + Malonyl acyl carrierprotein → CO2 + ACP + 3 oxohexadecanoyl acp  (cytosol_0)
   Note: PROTEIN_ASSOCIATION:(6B07.fsa_assembly.RAST.CDS.1086 or (6B07.fsa_assembly.RAST.CDS.3153 or 6B07.fsa_assembly.RAST.CDS.3284))

1425. 3R 3 Hydroxypalmitoyl acyl carrier protein NADP plus oxidoreductase
   NADP + R 3 hydroxypalmitoyl acyl carrierprotein ⇌ NADPH + 3 oxohexadecanoyl acp  (cytosol_0)
   Note: PROTEIN_ASSOCIATION:6B07.fsa_assembly.RAST.CDS.791

1426. R05075
   Myristoyl ACP + Lauroyl KDO2 lipid IVA → ACP + kdo2 lipid a  (cytosol_0)
   Note: PROTEIN_ASSOCIATION:Unknown

1427. RXN0 5118c
   3 H plus + kdo2 lipid a + ADP L glycero D manno heptose → ADP + heptosyl kdo2 lipidA  (cytosol_0)
   Note: PROTEIN_ASSOCIATION:Unknown

1428. RXN0 5061c
   ADP L glycero D manno heptose + heptosyl kdo2 lipidA → ADP + heptosyl heptosyl kdo2 lipidA  (cytosol_0)
   Note: PROTEIN_ASSOCIATION:Unknown

1429. LPS heptose kinase I LPS core synthesis
   ATP + heptosyl heptosyl kdo2 lipidA → 4 H plus + ADP + phospho heptosyl heptosyl kdo2 lipidA  (cytosol_0)
   Note: PROTEIN_ASSOCIATION:Unknown

1430. 3 Dehydro L gulonate NAD plus 2 oxidoreductase
   NAD + 3 Dehydro L gulonate ⇌ H plus + NADH + 2 3 Dioxo L gulonate  (cytosol_0)
   Note: PROTEIN_ASSOCIATION:6B07.fsa_assembly.RAST.CDS.2627

1431. 14 methyl trans hexa dec 2 enoyl ACP NAD plus oxidoreductase A specific
   H plus + NADH + 14 methyl trans hexa dec 2 enoyl ACP → NAD + 14 methyl hexa decanoyl ACP  (cytosol_0)
   Note: PROTEIN_ASSOCIATION:6B07.fsa_assembly.RAST.CDS.1179

1432. S Adenosyl L methionine uroporphyrin III C methyltransferase
   2 H plus + Siroheme ⇌ Sirohydrochlorin + Fe2 plus  (cytosol_0)
   Note: PROTEIN_ASSOCIATION:6B07.fsa_assembly.RAST.CDS.3038

1433. Fe2 plus NAD plus oxidoreductase
   H plus + NAD + 2 Fe2 plus ⇌ NADH + 2 fe3  (cytosol_0)
   Note: PROTEIN_ASSOCIATION:Unknown

1434. S 3 hydroxydodecanoyl CoA NAD plus oxidoreductase
   NAD + S 3 Hydroxydodecanoyl CoA ⇌ H plus + NADH + 3 Oxododecanoyl CoA  (cytosol_0)
   Note: PROTEIN_ASSOCIATION:6B07.fsa_assembly.RAST.CDS.1312

1435. Cytidine aminohydrolase
   H plus + H2O + Cytidine → NH3 + Uridine  (cytosol_0)
   Note: PROTEIN_ASSOCIATION:6B07.fsa_assembly.RAST.CDS.21

1436. dTTP uridine 5 phosphotransferase
   Uridine + TTP → H plus + UMP + dTDP  (cytosol_0)
   Note: PROTEIN_ASSOCIATION:6B07.fsa_assembly.RAST.CDS.252

1437. D Mannitol NAD plus 2 oxidoreductase
   NAD + D Mannitol ⇌ H plus + NADH + D Fructose  (cytosol_0)
   Note: PROTEIN_ASSOCIATION:6B07.fsa_assembly.RAST.CDS.585

1438. Phosphatidylserine decarboxylase n C14 1
   2 H plus + phosphatidylserine ditetradec 7 enoyl → CO2 + phosphatidylethanolamine ditetradec 7 enoyl  (cytosol_0)
   Note: PROTEIN_ASSOCIATION:6B07.fsa_assembly.RAST.CDS.3728

1439. dTDP 6 deoxy L mannose NADP plus 4 oxidoreductase
   NADP + dTDP rhamnose ⇌ H plus + NADPH + dTDP 4 oxo L rhamnose  (cytosol_0)
   Note: PROTEIN_ASSOCIATION:6B07.fsa_assembly.RAST.CDS.2946

1440. L Arabitol NADP plus 1 oxidoreductase
   NADP + L Lyxitol ⇌ H plus + NADPH + L Arabinose  (cytosol_0)
   Note: PROTEIN_ASSOCIATION:(6B07.fsa_assembly.RAST.CDS.2893 or 6B07.fsa_assembly.RAST.CDS.1050)

1441. dihydrofolate NADP plus oxidoreductase
   NADP + Dihydrofolate ⇌ H plus + NADPH + Folate  (cytosol_0)
   Note: PROTEIN_ASSOCIATION:(6B07.fsa_assembly.RAST.CDS.33 or 6B07.fsa_assembly.RAST.CDS.470)

1442. 2 3 Dihydroxy 3 methylbutanoate NADP plus oxidoreductase isomerizing
   NADP + 2 3 Dihydroxy isovalerate ⇌ H plus + NADPH + 2 Oxo 3 hydroxyisovalerate  (cytosol_0)
   Note: PROTEIN_ASSOCIATION:6B07.fsa_assembly.RAST.CDS.540

1443. 4 methyl trans hex 2 enoyl ACP NAD plus oxidoreductase A specific
   H plus + NADH + 4 methyl trans hex 2 enoyl ACP → NAD + 4 methyl hexanoyl ACP  (cytosol_0)
   Note: PROTEIN_ASSOCIATION:6B07.fsa_assembly.RAST.CDS.1179

1444. methionyl aminopeptidase
   H plus + H2O + met L ala L ⇌ L Alanine + L Methionine  (cytosol_0)
   Note: PROTEIN_ASSOCIATION:((6B07.fsa_assembly.RAST.CDS.3671 or 6B07.fsa_assembly.RAST.CDS.475) or 6B07.fsa_assembly.RAST.CDS.254 or 6B07.fsa_assembly.RAST.CDS.1857)

1445. RXN0 6975c
   H2O + ala L asp L ⇌ L Aspartate + L Alanine  (cytosol_0)
   Note: PROTEIN_ASSOCIATION:((6B07.fsa_assembly.RAST.CDS.475 or 6B07.fsa_assembly.RAST.CDS.3671) or 6B07.fsa_assembly.RAST.CDS.254 or 6B07.fsa_assembly.RAST.CDS.1857)

1446. alanine racemase
   L Alanine ⇌ D Alanine  (cytosol_0)
   Note: PROTEIN_ASSOCIATION:(6B07.fsa_assembly.RAST.CDS.3096 or (6B07.fsa_assembly.RAST.CDS.636 or 6B07.fsa_assembly.RAST.CDS.964))

1447. murein D D carboxypeptidase murein5p4p periplasm
   H2O + two linked disacharide pentapeptide and tetrapeptide murein units uncrosslinked middle of chain ⇌ two linked disacharide tetrapeptide murein units uncrosslinked middle of chain + D Alanine  (cytosol_0)
   Note: PROTEIN_ASSOCIATION:(6B07.fsa_assembly.RAST.CDS.1041 or 6B07.fsa_assembly.RAST.CDS.1421 or 6B07.fsa_assembly.RAST.CDS.3677)

1448. D Ala D Ala dipeptidase
   H2O + Ala ⇌ 2 D Alanine  (cytosol_0)
   Note: PROTEIN_ASSOCIATION:6B07.fsa_assembly.RAST.CDS.1521

1449. D alanine D alanine ligase ADP forming
   ATP + 2 D Alanine → H plus + ADP + Phosphate + Ala  (cytosol_0)
   Note: PROTEIN_ASSOCIATION:(6B07.fsa_assembly.RAST.CDS.468 or 6B07.fsa_assembly.RAST.CDS.3742)

1450. R02528
   H plus + NADPH + 2 Oxopropanal ⇌ NADP + Acetol  (cytosol_0)
   Note: PROTEIN_ASSOCIATION:6B07.fsa_assembly.RAST.CDS.986

1451. epsilon Caprolactone lactonohydrolase
   H2O + 2 Oxepanone ⇌ H plus + 6 Hydroxyhexanoate  (cytosol_0)
   Note: PROTEIN_ASSOCIATION:(6B07.fsa_assembly.RAST.CDS.559 or 6B07.fsa_assembly.RAST.CDS.1816)

1452. ATP UMP phosphotransferase
   H plus + ATP + UMP ⇌ ADP + UDP  (cytosol_0)
   Note: PROTEIN_ASSOCIATION:6B07.fsa_assembly.RAST.CDS.2420

1453. glycerol 3 phosphate acyltransferase C16 0
   2 H plus + Glycerol 3 phosphate + Palmitoyl ACP → ACP + 1 hexadecanoyl sn glycerol 3 phosphate  (cytosol_0)
   Note: PROTEIN_ASSOCIATION:(6B07.fsa_assembly.RAST.CDS.3152 or 6B07.fsa_assembly.RAST.CDS.1085)

1454. 8 methyl trans non 2 enoyl ACP NAD plus oxidoreductase A specific
   H plus + NADH + 8 methyl trans non 2 enoyl ACP → NAD + 8 methyl nonanoyl ACP  (cytosol_0)
   Note: PROTEIN_ASSOCIATION:6B07.fsa_assembly.RAST.CDS.1179

1455. Phosphatidylserine decarboxylase n C18 1
   2 H plus + phosphatidylserine dioctadec 11 enoyl → CO2 + phosphatidylethanolamine dioctadec 11 enoyl  (cytosol_0)
   Note: PROTEIN_ASSOCIATION:6B07.fsa_assembly.RAST.CDS.3728

1456. Guanine aminohydrolase
   H plus + H2O + Guanine → NH3 + XAN  (cytosol_0)
   Note: PROTEIN_ASSOCIATION:6B07.fsa_assembly.RAST.CDS.1559

1457. xanthine NAD plus oxidoreductase
   NAD + H2O + XAN → H plus + NADH + Urate  (cytosol_0)
   Note: PROTEIN_ASSOCIATION:6B07.fsa_assembly.RAST.CDS.658

1458. dUTP uridine 5 phosphotransferase
   Uridine + dUTP ⇌ H plus + UMP + dUDP  (cytosol_0)
   Note: PROTEIN_ASSOCIATION:6B07.fsa_assembly.RAST.CDS.252

1459. Malonyl CoA 4 Coumaroyl CoA malonyltransferasecyclizing
   3 H plus + 3 Malonyl CoA + 4 Coumaroyl CoA → 4 CoA + 3 CO2 + Isosalipurpol  (cytosol_0)
   Note: PROTEIN_ASSOCIATION:6B07.fsa_assembly.RAST.CDS.1089

1460. Uroporphyrinogen III carboxy lyase
   4 H plus + UroporphyrinogenIII → 4 CO2 + CoproporphyrinogenIII  (cytosol_0)
   Note: PROTEIN_ASSOCIATION:6B07.fsa_assembly.RAST.CDS.2819

1461. coproporphyrinogen III S adenosyl L methionine oxidoreductasedecarboxylating
   2 S Adenosyl L methionine + CoproporphyrinogenIII → 2 CO2 + 2 L Methionine + ProtoporphyrinogenIX + 2 5 Deoxyadenosine  (cytosol_0)
   Note: PROTEIN_ASSOCIATION:6B07.fsa_assembly.RAST.CDS.1464

1462. rxn45425
   GTP + S Adenosyl L methionine + Donor H2 ⇌ H plus + L Methionine + 5 Deoxyadenosine + Acceptor + 8S 3 8 cyclo 7 8 dihydroguanosine 5 triphosphate  (cytosol_0)
   Note: PROTEIN_ASSOCIATION:6B07.fsa_assembly.RAST.CDS.218

1463. Hexanoyl acyl carrier protein malonyl CoA C acyltransferasedecarboxylating oxoacyl and enoyl reducing
   H plus + NADH + 2E Hexenoyl acp → NAD + Hexanoyl ACP  (cytosol_0)
   Note: PROTEIN_ASSOCIATION:6B07.fsa_assembly.RAST.CDS.1179

1464. Hexanoyl CoA acceptor 2 3 oxidoreductase
   H plus + FAD + Hexanoyl CoA ⇌ FADH2 + 2E Hexenoyl CoA  (cytosol_0)
   Note: PROTEIN_ASSOCIATION:(6B07.fsa_assembly.RAST.CDS.3 or 6B07.fsa_assembly.RAST.CDS.3769)

1465. S Hydroxyhexanoyl CoA hydro lyase
   S Hydroxyhexanoyl CoA ⇌ H2O + 2E Hexenoyl CoA  (cytosol_0)
   Note: PROTEIN_ASSOCIATION:(6B07.fsa_assembly.RAST.CDS.2794 or 6B07.fsa_assembly.RAST.CDS.972)

1466. L Proline NAD plus 5 oxidoreductase
   NAD + L Proline ⇌ 2 H plus + NADH + 1 Pyrroline 5 carboxylate  (cytosol_0)
   Note: PROTEIN_ASSOCIATION:(6B07.fsa_assembly.RAST.CDS.3558 or 6B07.fsa_assembly.RAST.CDS.3445)

1467. N6 L 1 3 Dicarboxypropyl L lysine NAD plus oxidoreductase
   NAD + H2O + Saccharopine ⇌ H plus + NADH + L Glutamate + 2 Aminoadipate 6 semialdehyde  (cytosol_0)
   Note: PROTEIN_ASSOCIATION:6B07.fsa_assembly.RAST.CDS.2134

1468. glutamate racemase
   L Glutamate ⇌ D Glutamate  (cytosol_0)
   Note: PROTEIN_ASSOCIATION:6B07.fsa_assembly.RAST.CDS.32

1469. UDP N acetylmuramoyl L alanine D glutamate ligaseADP forming
   ATP + D Glutamate + UDP N acetylmuramoyl L alanine → H plus + ADP + Phosphate + UDP N acetylmuramoyl L alanyl D glutamate  (cytosol_0)
   Note: PROTEIN_ASSOCIATION:6B07.fsa_assembly.RAST.CDS.130

1470. 10 Formyltetrahydrofolate 5 phosphoribosylglycinamide formyltransferase
   10 Formyltetrahydrofolate + GAR ⇌ H plus + Tetrahydrofolate + N Formyl GAR  (cytosol_0)
   Note: PROTEIN_ASSOCIATION:(6B07.fsa_assembly.RAST.CDS.297 or 6B07.fsa_assembly.RAST.CDS.3151)

1471. isoheptadecanoyl phosphatidylserine decarboxylase
   2 H plus + Diisoheptadecanoylphosphatidylserine → CO2 + Diisoheptadecanoylphosphatidylethanolamine  (cytosol_0)
   Note: PROTEIN_ASSOCIATION:6B07.fsa_assembly.RAST.CDS.3728

1472. 3 Hydroxytetradecanoly acyl carrier protein UDP N acetyl glucosamine 3 O 3 hydroxytetradecanoyltransferase
   H plus + UDP N acetylglucosamine + HMA → ACP + UDP 3 O beta hydroxymyristoyl N acetylglucosamine  (cytosol_0)
   Note: PROTEIN_ASSOCIATION:(6B07.fsa_assembly.RAST.CDS.787 or (6B07.fsa_assembly.RAST.CDS.1085 or 6B07.fsa_assembly.RAST.CDS.3152))

1473. Deoxyadenosine aminohydrolase
   H plus + H2O + Deoxyadenosine → NH3 + Deoxyinosine  (cytosol_0)
   Note: PROTEIN_ASSOCIATION:6B07.fsa_assembly.RAST.CDS.460

1474. Deoxyinosine orthophosphate ribosyltransferase
   Phosphate + Deoxyinosine ⇌ HYXN + deoxyribose 1 phosphate  (cytosol_0)
   Note: PROTEIN_ASSOCIATION:(6B07.fsa_assembly.RAST.CDS.1098 or 6B07.fsa_assembly.RAST.CDS.3470)

1475. inosine phosphate alpha D ribosyltransferase
   Phosphate + Inosine ⇌ HYXN + Ribose 1 phosphate  (cytosol_0)
   Note: PROTEIN_ASSOCIATION:(6B07.fsa_assembly.RAST.CDS.3470 or 6B07.fsa_assembly.RAST.CDS.1098)

1476. guanosine phosphate alpha D ribosyltransferase
   Phosphate + Guanosine ⇌ Ribose 1 phosphate + Guanine  (cytosol_0)
   Note: PROTEIN_ASSOCIATION:(6B07.fsa_assembly.RAST.CDS.3470 or 6B07.fsa_assembly.RAST.CDS.1098)

1477. GMP diphosphate 5 phospho alpha D ribosyltransferase
   PRPP + Guanine → PPi + H plus + GMP  (cytosol_0)
   Note: PROTEIN_ASSOCIATION:6B07.fsa_assembly.RAST.CDS.2298

1478. R08557
   NAD + Choline ⇌ H plus + NADH + Betaine aldehyde  (cytosol_0)
   Note: PROTEIN_ASSOCIATION:6B07.fsa_assembly.RAST.CDS.1575

1479. 6 Carboxyhexanoyl CoA L alanine C carboxyhexanoyltransferase decarboxylating
   H plus + L Alanine + Pimeloyl CoA → CoA + CO2 + 8 Amino 7 oxononanoate  (cytosol_0)
   Note: PROTEIN_ASSOCIATION:6B07.fsa_assembly.RAST.CDS.3279

1480. S 1 pyrroline 5 carboxylate NADP plus oxidoreductase
   NADP + 2 H2O + 1 Pyrroline 5 carboxylate ⇌ H plus + NADPH + L Glutamate  (cytosol_0)
   Note: PROTEIN_ASSOCIATION:6B07.fsa_assembly.RAST.CDS.163

1481. L Ornithine 2 oxo acid aminotransferase
   2 Oxoglutarate + Ornithine ⇌ L Glutamate + L Glutamate5 semialdehyde  (cytosol_0)
   Note: PROTEIN_ASSOCIATION:6B07.fsa_assembly.RAST.CDS.183

1482. 3 Phosphoserine 2 oxoglutarate aminotransferase
   2 Oxoglutarate + phosphoserine ⇌ L Glutamate + 3 Phosphonooxypyruvate  (cytosol_0)
   Note: PROTEIN_ASSOCIATION:6B07.fsa_assembly.RAST.CDS.752

1483. 7 8 dihydropteroate L glutamate ligase ADP forming
   Dihydropteroate + ATP + L Glutamate → H plus + ADP + Phosphate + Dihydrofolate  (cytosol_0)
   Note: PROTEIN_ASSOCIATION:(6B07.fsa_assembly.RAST.CDS.8 and 6B07.fsa_assembly.RAST.CDS.8)

1484. enoyl acyl carrier protein reductase NADH n C18 0
   H plus + NADH + trans octadec 2 enoyl acyl carrier protein ⇌ NAD + Octadecanoyl ACP  (cytosol_0)
   Note: PROTEIN_ASSOCIATION:6B07.fsa_assembly.RAST.CDS.1179

1485. ATP GMP phosphotransferase
   H plus + ATP + GMP ⇌ ADP + GDP  (cytosol_0)
   Note: PROTEIN_ASSOCIATION:6B07.fsa_assembly.RAST.CDS.2761

1486. N acetyl L glutamate 5 semialdehyde NADP plus 5 oxidoreductase phosphrylating
   H plus + NADPH + n acetylglutamyl phosphate → NADP + Phosphate + 2 Acetamido 5 oxopentanoate  (cytosol_0)
   Note: PROTEIN_ASSOCIATION:6B07.fsa_assembly.RAST.CDS.3446

1487. Propane 1 3 diol NAD plus 1 oxidoreductase
   H plus + NADH + Propanal ⇌ NAD + Optal  (cytosol_0)
   Note: PROTEIN_ASSOCIATION:6B07.fsa_assembly.RAST.CDS.1575

1488. urea 1 carboxylate amidohydrolase
   3 H plus + H2O + Allophanate → 2 CO2 + 2 NH3  (cytosol_0)
   Note: PROTEIN_ASSOCIATION:(6B07.fsa_assembly.RAST.CDS.534 and 6B07.fsa_assembly.RAST.CDS.535)

1489. 1 2 Carboxyphenylamino 1 deoxy D ribulose 5 phosphate carboxy lyasecyclizing
   H plus + 1 2 carboxyphenylamino 1 deoxyribulose 5 phosphate → CO2 + H2O + Indoleglycerol phosphate  (cytosol_0)
   Note: PROTEIN_ASSOCIATION:6B07.fsa_assembly.RAST.CDS.3756

1490. 1S 2R 1 C indol 3 ylglycerol 3 phosphate D glyceraldehyde 3 phosphate lyase
   Indoleglycerol phosphate ⇌ Glyceraldehyde3 phosphate + indol  (cytosol_0)
   Note: PROTEIN_ASSOCIATION:(6B07.fsa_assembly.RAST.CDS.3753 and 6B07.fsa_assembly.RAST.CDS.3754)

1491. sedoheptulose 7 phosphate D glyceraldehyde 3 phosphate glyceronetransferase
   Glyceraldehyde3 phosphate + Sedoheptulose7 phosphate ⇌ D fructose 6 phosphate + D Erythrose4 phosphate  (cytosol_0)
   Note: PROTEIN_ASSOCIATION:6B07.fsa_assembly.RAST.CDS.1448

1492. ATP D fructose 6 phosphate 1 phosphotransferase
   ATP + D fructose 6 phosphate → H plus + ADP + D fructose 1 6 bisphosphate  (cytosol_0)
   Note: PROTEIN_ASSOCIATION:6B07.fsa_assembly.RAST.CDS.282

1493. pyruvate 2 oxobutanoate acetaldehydetransferase decarboxylating
   H plus + Pyruvate + 2 Oxobutyrate → CO2 + 2 Aceto 2 hydroxybutanoate  (cytosol_0)
   Note: PROTEIN_ASSOCIATION:(6B07.fsa_assembly.RAST.CDS.539 or 6B07.fsa_assembly.RAST.CDS.537)

1494. N R 4 Phosphopantothenoyl L cysteine carboxy lyase
   H plus + R 4 Phosphopantothenoyl L cysteine → CO2 + Phosphopantetheine  (cytosol_0)
   Note: PROTEIN_ASSOCIATION:6B07.fsa_assembly.RAST.CDS.1182